D-Alanine metabolism in Helicobacter pylori Aklavik86
Subsystem of Path2Models BMID000000142440, a genome-scale metabolic model of Helicobacter pylori Aklavik86. It holds 2 reactions and 2 genes.
The model assigns no subsystems; reactions are grouped by the KEGG pathway of their KEGG reaction, so a group may be only a fragment of its pathway. Arrows are two-way because the pipeline did not curate directions.

1. D-alanine:D-alanine ligase (ADP-forming), EC 6.3.2.4
   H(+) + D-alanyl-D-alanine + ADP + phosphate ⇌ 2 D-alanine zwitterion + ATP  (intracellular)
   Genes: HPAKL86_04900
   KEGG R01150

2. alanine racemase, EC 5.1.1.1
   D-alanine zwitterion ⇌ L-alanine zwitterion  (intracellular)
   Genes: HPAKL86_02370
   KEGG R00401

Genes: HPAKL86_04900, HPAKL86_02370